342942.7 (emmamglass/ProbioticsAndWomensHealth): genome-scale metabolic model of Mediterraneibacter glycyrrhizinilyticus
File 342942.7.sbml in the GitHub repository emmamglass/ProbioticsAndWomensHealth.

The model has 999 reactions, 1065 metabolites and 908 genes. Metabolites by compartment: cytosol 1018, extracellular 47.
The model file names no subsystems; reactions are grouped by the subsystem or pathway that their identifiers have in BiGG, VMH, KEGG or MetaCyc, so a group may be only a fragment of its pathway.

Subsystems (reactions, genes):
- Reactions with no subsystem: 93, 149
- Purine metabolism: 64, 90
- Pyrimidine metabolism: 54, 45
- Exchange and demand reactions: 48, 0
- Porphyrin and chlorophyll metabolism: 39, 40
- Transport: 39, 0
- Fatty acid biosynthesis: 35, 16
- Glycolysis / Gluconeogenesis: 25, 46
- Glycine, serine and threonine metabolism: 24, 27
- Arginine and proline metabolism: 23, 23
- Phenylalanine, tyrosine and tryptophan biosynthesis: 22, 25
- Galactose metabolism: 21, 33
- Pentose and glucuronate interconversions: 20, 22
- Cysteine and methionine metabolism: 19, 23
- Pentose phosphate pathway: 18, 31
- Amino sugar and nucleotide sugar metabolism: 18, 22
- Valine, leucine and isoleucine biosynthesis: 16, 18
- Fructose and mannose metabolism: 16, 34
- Nicotinate and nicotinamide metabolism: 14, 16
- Terpenoid backbone biosynthesis: 14, 13
- One carbon pool by folate: 14, 13
- Starch and sucrose metabolism: 13, 40
- Pantothenate and CoA biosynthesis: 13, 16
- Alanine, aspartate and glutamate metabolism: 13, 26
- Lysine biosynthesis: 13, 24
- Folate biosynthesis: 13, 15
- Histidine metabolism: 11, 13
- Glycerophospholipid metabolism: 11, 13
- Valine, leucine and isoleucine degradation: 11, 5
- Pyruvate metabolism: 10, 16
- Phenylalanine metabolism: 10, 25
- Ubiquinone and other terpenoid-quinone biosynthesis: 9, 12
- Drug metabolism - other enzymes: 9, 10
- Glyoxylate and dicarboxylate metabolism: 9, 19
- Thiamine metabolism: 9, 11
- Tryptophan metabolism: 8, 7
- Methane metabolism: 8, 17
- Glycerolipid metabolism: 8, 14
- Selenocompound metabolism: 8, 21
- Vitamin B6 metabolism: 8, 6
- Peptidoglycan biosynthesis: 8, 9
- Streptomycin biosynthesis: 7, 15
- Citrate cycle (TCA cycle): 7, 9
- Propanoate metabolism: 6, 15
- Sphingolipid metabolism: 6, 19
- Aminobenzoate degradation: 6, 7
- Glucosinolate biosynthesis: 6, 1
- Inositol phosphate metabolism: 5, 8
- Tyrosine metabolism: 5, 7
- Riboflavin metabolism: 5, 8
- Chloroalkane and chloroalkene degradation: 5, 11
- Nitrogen metabolism: 5, 17
- Ascorbate and aldarate metabolism: 5, 5
- Butanoate metabolism: 4, 5
- Lipopolysaccharide biosynthesis: 4, 6
- Benzoate degradation: 4, 4
- Biotin metabolism: 4, 4
- Sulfur metabolism: 4, 5
- D-Glutamine and D-glutamate metabolism: 4, 5
- Cyanoamino acid metabolism: 3, 19
- D-Alanine metabolism: 3, 6
- Drug metabolism - cytochrome P450: 3, 3
- Fatty Acid Degradation: 3, 8
- Glutathione metabolism: 3, 2
- beta-Alanine metabolism: 3, 2
- Phenylpropanoid biosynthesis: 2, 20
- Carbon fixation in photosynthetic organisms: 2, 6
- molybdenum cofactor biosynthesis: 2, 6
- Naphthalene degradation: 2, 6
- Taurine and hypotaurine metabolism: 2, 7
- Phosphonate and phosphinate metabolism: 2, 2
- Limonene and pinene degradation: 2, 2
- pyoverdine I biosynthesis: 2, 0
- Biosynthesis of ansamycins: 1, 4
- Biosynthesis of unsaturated fatty acids: 1, 6
- N-Glycan biosynthesis: 1, 4
- Metabolism of xenobiotics by cytochrome P450: 1, 3
- Retinol metabolism: 1, 3
- lactose degradation II: 1, 14
- S-methyl-5'-thioadenosine degradation III: 1, 2
- Biosynthesis of vancomycin group antibiotics: 1, 1
- Caprolactam degradation: 1, 2
- Steroid hormone biosynthesis: 1, 1
- Xylene degradation: 1, 1
- Biosynthesis of type II polyketide products: 1, 1
- glycerol degradation V: 1, 2
- superpathway of seleno-compound metabolism: 1, 1
- Synthesis and degradation of ketone bodies: 1, 1
- Styrene degradation: 1, 1
- citrate lyase activation: 1, 1
- cyanate degradation: 1, 1
- Glycosphingolipid biosynthesis - ganglio series: 1, 1
- Fatty acid elongation: 1, 1
- Lipoic acid metabolism: 1, 1
- Steroid degradation: 1, 1
- L-methionine biosynthesis IV (archaea): 1, 0
- Bisphenol degradation: 1, 0
- L-lysine biosynthesis I: 1, 0
- nitrate reduction I (denitrification): 1, 0
- nitrate reduction V (assimilatory): 1, 0
- 4-aminophenol degradation: 1, 0
- Monoterpenoid biosynthesis: 1, 0
- rubber biosynthesis: 1, 0
- iron reduction and absorption: 1, 0
- poly(ribitol phosphate) wall teichoic acid biosynthesis I (B. subtilis): 1, 0
- L-alanine degradation IV: 1, 0
- nitrite-dependent anaerobic methane oxidation: 1, 0
- enterobacterial common antigen biosynthesis: 1, 0

Biomass reaction Biomass Reaction: 0.4 Protein biosynthesis + 0.15 RNA transcription + 0.05 DNA replication + 0.05 Lipid + 0.2 Cell Wall polymer + 0.2 Cofactor Pool + 20 H2O + 20 ATP => Biomass + 20 ADP + 20 Phosphate